tetrahydrofolate biosynthesis in Bifidobacterium adolescentis
Subsystem of protein (wtscott31/megasphaera-mjr8396c-gem), a genome-scale metabolic model of Bifidobacterium adolescentis. It holds 10 reactions and 3 genes.

reaction | equation | compartment | EC | gene rule | PMID
rxn01210_c0: 10-Formyltetrahydrofolate:L-glutamate ligase (ADP-forming) | ATP + L-Glutamate + 10-Formyltetrahydrofolate => Phosphate + H+ + ADP + 10-Formyl-THF-L-glutamate | cytosol | 6.3.2.12 | WP_080548140.1 | -
rxn02200_c0: 2-amino-4-hydroxy-6-hydroxymethyl-7,8-dihydropteridine:4-aminobenzoate 2-amino-4-hydroxydihydropteridine-6-methenyltransferase | ABEE + 6-hydroxymethyl dihydropterin => H2O + Dihydropteroate | cytosol | 2.5.1.15 | WP_003808269.1 | -
rxn01603_c0: 7,8-dihydropteroate:L-glutamate ligase (ADP-forming) | ATP + L-Glutamate + Dihydropteroate => Phosphate + H+ + ADP + Dihydrofolate | cytosol | 6.3.2.12 | WP_080548140.1 | -
rxn00684_c0: 5,6,7,8-Tetrahydrofolate:NAD+ oxidoreductase | NAD + Tetrahydrofolate <=> H+ + NADH + Dihydrofolate | cytosol | 1.5.1.3 | WP_003808238.1 | -
rxn00686_c0: 5,6,7,8-Tetrahydrofolate:NADP+ oxidoreductase | NADP + Tetrahydrofolate <=> H+ + NADPH + Dihydrofolate | cytosol | 1.5.1.3 | WP_003808238.1 | -
rxn01601_c0: Dihydrofolate:NAD+ oxidoreductase | NAD + Dihydrofolate <=> H+ + NADH + Folate | cytosol | 1.5.1.3 | WP_003808238.1 | -
rxn01602_c0: Dihydrofolate:NADP+ oxidoreductase | H+ + NADPH + Folate => NADP + Dihydrofolate | cytosol | 1.5.1.3 | WP_003808238.1 | -
rxn12649_c0: 5,6,7,8-tetrahydrofolate:NADP+ oxidoreductase | 2 H+ + 2 NADPH + Folate => 2 NADP + Tetrahydrofolate | cytosol | 1.5.1.3 | WP_003808238.1 | -
rxn14120_c0: 5,6,7,8-Tetrahydrofolate:NAD+ oxidoreductase | 2 H+ + 2 NADH + Folate => 2 NAD + Tetrahydrofolate | cytosol | 1.5.1.3 | WP_003808238.1 | -
rxn02201_c0: 2-amino-4-hydroxy-6-hydroxymethyl-7,8-dihydropteridine-diphosphate:4-aminobenzoate 2-amino-4-hydroxydihydropteridine-6-methenyltransferase | ABEE + 2-Amino-4-hydroxy-6-hydroxymethyl-7-8-dihydropteridinediphosphate => PPi + H+ + Dihydropteroate | cytosol | 2.5.1.15 | WP_003808269.1 | -

Genes: WP_003808238.1, WP_080548140.1, WP_003808269.1